GCA_013393365.1 (dienerlab/2026_strain_course): reductive TCA cycle I
Organism: an organism or community that the file does not name
11 reactions and 6 genes.

1. (S)-malate hydro-lyase (fumarate-forming) (rxn00799_c0), EC 4.2.1.2
   L-Malate <=> H2O + Fumarate  (cytosol)
   Genes: AP022321_1_1460 or AP022321_1_1668

2. fumarate reductase (rxn08527_c0), EC 1.3.5.1
   Fumarate + Menaquinol 8 => Succinate + Menaquinone 8  (cytosol)
   Genes: AP022321_1_1739

3. fumarate reductase complex (i.e. FRD, involved in anaerobic respiration, repressed in aerobic respiration) (rxn09272_c0), EC 1.3.5.1
   Succinate + Ubiquinone-8 => Fumarate + Ubiquinol-8  (cytosol)
   Genes: AP022321_1_1739

4. fumarate reductase (rxn08528_c0), EC 1.3.5.1
   Fumarate + 2-Demethylmenaquinol 8 => Succinate + 2-Demethylmenaquinone 8  (cytosol)
   Genes: AP022321_1_1739

5. Succinic dehydrogenase (rxn09417_c0), EC 1.3.5.1
   Succinate + Ubiquinone-6 => Fumarate + Ubiquinol-6  (cytosol)
   Genes: AP022321_1_1739

6. fumarate reductase (rxn10619_c0), EC 1.3.5.1
   Fumarate + Menaquinol6 => Succinate + Menaquinone6  (cytosol)
   Genes: AP022321_1_1739

7. succinate dehydrogenase (menaquinol 7:0 proton) (rxn13706_c0), EC 1.3.5.1
   Fumarate [cytosol] + mql7 [extracellular space] <=> Succinate [cytosol] + Menaquinone 7 [extracellular space]
   Genes: AP022321_1_1739

8. succinate dehydrogenase (methylmenaquinol 7: 0proton) (rxn13707_c0), EC 1.3.5.1
   Fumarate [cytosol] + methymenaquinol 7 [extracellular space] => Succinate [cytosol] + methylmenaquinone 7 [extracellular space]
   Genes: AP022321_1_1739

9. pyruvate ferredoxin oxidoreductase (rxn05938_c0), EC 1.2.7.1
   H+ + CO2 + Acetyl-CoA + 2 Reducedferredoxin <=> Pyruvate + CoA + 2 Oxidizedferredoxin  (cytosol)

10. Pyruvate:carbon-dioxide ligase (ADP-forming) (rxn00250_c0), EC 6.4.1.1
   Pyruvate + ATP + H2CO3 => Phosphate + H+ + ADP + Oxaloacetate  (cytosol)
   Genes: AP022321_1_1062

11. 2-oxoglutarate synthase (rxn31312_c0), EC 1.2.7.3
   H+ + CO2 + Succinyl-CoA + 2 Reducedferredoxin <=> 2-Oxoglutarate + CoA + 2 Oxidizedferredoxin  (cytosol)
   Genes: AP022321_1_1417 and AP022321_1_1418

Genes: AP022321_1_1062, AP022321_1_1460, AP022321_1_1668, AP022321_1_1739, AP022321_1_1417, AP022321_1_1418